Pathway: Metabolic pathways - Sulfurimonas lithotrophica (part 3 of 5)
KEGG pathway sulg01100
Organism: Sulfurimonas lithotrophica (Prokaryotes > Bacteria > Campylobacterota > Sulfurimonas)
The steps and any description are KEGG's general ones. This genome's genes are matched to them by orthology.

De novo purine biosynthesis, PRPP + glutamine => IMP (module M00048, partly present)
Step 5: 2-(Formamido)-N1-(5'-phosphoribosyl)acetamidine <=> Aminoimidazole ribotide. ATP + 2-(Formamido)-N1-(5'-phosphoribosyl)acetamidine <=> ADP + Orthophosphate + Aminoimidazole ribotide (R04208, EC 6.3.3.1). Catalysed by phosphoribosylformylglycinamidine cyclo-ligase: FJR48_00230.
Step 6: Aminoimidazole ribotide <=> 5-Carboxyamino-1-(5-phospho-D-ribosyl)imidazole. Reaction R07404. No gene is listed for this step.
Step 7: 5-Carboxyamino-1-(5-phospho-D-ribosyl)imidazole <=> 1-(5-Phospho-D-ribosyl)-5-amino-4-imidazolecarboxylate (R07405, EC 5.4.99.18). Catalysed by 5-(carboxyamino)imidazole ribonucleotide mutase: purE (FJR48_10310).
Step 8: 1-(5-Phospho-D-ribosyl)-5-amino-4-imidazolecarboxylate <=> 1-(5'-Phosphoribosyl)-5-amino-4-(N-succinocarboxamide)-imidazole. ATP + 1-(5-Phospho-D-ribosyl)-5-amino-4-imidazolecarboxylate + L-Aspartate <=> ADP + Orthophosphate + 1-(5'-Phosphoribosyl)-5-amino-4-(N-succinocarboxamide)-imidazole (R04591, EC 6.3.2.6). Catalysed by phosphoribosylaminoimidazole-succinocarboxamide synthase: FJR48_02840.
Step 9: 1-(5'-Phosphoribosyl)-5-amino-4-(N-succinocarboxamide)-imidazole <=> 1-(5'-Phosphoribosyl)-5-amino-4-imidazolecarboxamide. 1-(5'-Phosphoribosyl)-5-amino-4-(N-succinocarboxamide)-imidazole <=> Fumarate + 1-(5'-Phosphoribosyl)-5-amino-4-imidazolecarboxamide (R04559, EC 4.3.2.2). Catalysed by adenylosuccinate lyase: FJR48_00055.
Step 10: 1-(5'-Phosphoribosyl)-5-amino-4-imidazolecarboxamide <=> 1-(5'-Phosphoribosyl)-5-formamido-4-imidazolecarboxamide. 10-Formyltetrahydrofolate + 1-(5'-Phosphoribosyl)-5-amino-4-imidazolecarboxamide <=> Tetrahydrofolate + 1-(5'-Phosphoribosyl)-5-formamido-4-imidazolecarboxamide (R04560, EC 2.1.2.3). Catalysed by phosphoribosylaminoimidazolecarboxamide formyltransferase / IMP cyclohydrolase: purH (FJR48_02270).
Step 11: 1-(5'-Phosphoribosyl)-5-formamido-4-imidazolecarboxamide <=> IMP. IMP + H2O <=> 1-(5'-Phosphoribosyl)-5-formamido-4-imidazolecarboxamide (R01127, EC 3.5.4.10). Catalysed by phosphoribosylaminoimidazolecarboxamide formyltransferase / IMP cyclohydrolase: purH.

Tetrahydrofolate biosynthesis, GTP => THF (module M00126, partly present)
Step 1: GTP <=> Formamidopyrimidine nucleoside triphosphate. Reaction R00428 (folE, FJR48_03005), as in step 1 of module M00988.
Step 2: Formamidopyrimidine nucleoside triphosphate <=> 2,5-Diaminopyrimidine nucleoside triphosphate. Reaction R05046 (folE, FJR48_03005), as in step 2 of module M00988.
Step 3: 2,5-Diaminopyrimidine nucleoside triphosphate <=> 2,5-Diamino-6-(5'-triphosphoryl-3',4'-trihydroxy-2'-oxopentyl)-amino-4-oxopyrimidine. Reaction R05048 (folE, FJR48_03005), as in step 3 of module M00988.
Step 4: 2,5-Diamino-6-(5'-triphosphoryl-3',4'-trihydroxy-2'-oxopentyl)-amino-4-oxopyrimidine <=> 7,8-Dihydroneopterin 3'-triphosphate. Reaction R04639 (folE, FJR48_03005), as in step 4 of module M00988.
Step 5: 7,8-Dihydroneopterin 3'-triphosphate <=> Dihydroneopterin phosphate. Reaction R04638. No gene is listed for this step.
Step 6: Dihydroneopterin phosphate <=> 7,8-Dihydroneopterin. Reaction R04621. No gene is listed for this step.
Step 7: 7,8-Dihydroneopterin <=> 6-(Hydroxymethyl)-7,8-dihydropterin. 7,8-Dihydroneopterin <=> Glycolaldehyde + 6-(Hydroxymethyl)-7,8-dihydropterin (R03504, EC 4.1.2.25). Catalysed by 7,8-dihydroneopterin aldolase/epimerase/oxygenase: FJR48_04905.
Step 8: 6-(Hydroxymethyl)-7,8-dihydropterin <=> 6-Hydroxymethyl-7,8-dihydropterin diphosphate. ATP + 6-(Hydroxymethyl)-7,8-dihydropterin <=> AMP + 6-Hydroxymethyl-7,8-dihydropterin diphosphate (R03503, EC 2.7.6.3). Catalysed by 2-amino-4-hydroxy-6-hydroxymethyldihydropteridine diphosphokinase: folK (FJR48_08300).
Step 9: From the product of step 7: 6-(Hydroxymethyl)-7,8-dihydropterin <=> Dihydropteroate. 6-(Hydroxymethyl)-7,8-dihydropterin + 4-Aminobenzoate <=> Dihydropteroate + H2O (R03066, EC 2.5.1.15). Catalysed by dihydropteroate synthase: folP (FJR48_02050).
Step 10: From the product of step 8: 6-Hydroxymethyl-7,8-dihydropterin diphosphate <=> Dihydropteroate. 6-Hydroxymethyl-7,8-dihydropterin diphosphate + 4-Aminobenzoate <=> Diphosphate + Dihydropteroate (R03067, EC 2.5.1.15). Catalysed by dihydropteroate synthase: folP.
Step 11: Dihydropteroate <=> Dihydrofolate. ATP + Dihydropteroate + L-Glutamate <=> ADP + Orthophosphate + Dihydrofolate (R02237, EC 6.3.2.12, 6.3.2.17). Catalysed by dihydrofolate synthase / folylpolyglutamate synthase: FJR48_08535.
Step 12: Dihydrofolate <=> Tetrahydrofolate. Reaction R00936 or R00939. No gene is listed for this step.

Methionine biosynthesis, aspartate => homoserine => methionine (module M00017, partly present)
Step 1: L-Aspartate <=> 4-Phospho-L-aspartate. Reaction R00480 (FJR48_02035), as in step 1 of module M00016.
Step 2: 4-Phospho-L-aspartate <=> L-Aspartate 4-semialdehyde. Reaction R02291 (FJR48_03585), as in step 2 of module M00016.
Step 3: L-Aspartate 4-semialdehyde <=> L-Homoserine. Reaction R01773 (FJR48_11040), as in step 3 of module M00018. Alternatively: Reaction R01775 (FJR48_11040), as in step 3 of module M00018.
Step 4: L-Homoserine <=> O-Succinyl-L-homoserine. Succinyl-CoA + L-Homoserine <=> CoA + O-Succinyl-L-homoserine (R01777, EC 2.3.1.46). Catalysed by homoserine O-acetyltransferase/O-succinyltransferase: FJR48_07860.
Step 5: O-Succinyl-L-homoserine <=> L-Cystathionine. Reaction R03260. No gene is listed for this step.
Step 6: From the product of step 3: L-Homoserine <=> O-Phospho-L-homoserine. Reaction R01771 (FJR48_07255), as in step 4 of module M00018.
Step 7: O-Phospho-L-homoserine <=> L-Cystathionine. Reaction R13363. No gene is listed for this step.
Step 8: L-Cystathionine <=> L-Homocysteine. L-Cystathionine + H2O <=> L-Homocysteine + Ammonia + Pyruvate (R01286, EC 4.4.1.13). Catalysed by cysteine-S-conjugate beta-lyase: FJR48_02785.
Step 9: L-Homocysteine <=> L-Methionine. 5-Methyltetrahydrofolate + L-Homocysteine <=> Tetrahydrofolate + L-Methionine (R00946, EC 2.1.1.13). Catalysed by 5-methyltetrahydrofolate--homocysteine methyltransferase: metH (FJR48_00315). Alternatively: 5-Methyltetrahydropteroyltri-L-glutamate + L-Homocysteine <=> Tetrahydropteroyltri-L-glutamate + L-Methionine (R04405, EC 2.1.1.14). Catalysed by 5-methyltetrahydropteroyltriglutamate--homocysteine methyltransferase: metE (FJR48_06710).

Pimeloyl-ACP biosynthesis, BioC-BioH pathway, malonyl-ACP => pimeloyl-ACP (module M00572, partly present)
Step 1: Malonyl-[acyl-carrier protein] <=> Malonyl-[acp] methyl ester. S-Adenosyl-L-methionine + Malonyl-[acyl-carrier protein] <=> S-Adenosyl-L-homocysteine + Malonyl-[acp] methyl ester (R09543, EC 2.1.1.197). Catalysed by malonyl-CoA O-methyltransferase: FJR48_00180.
Step 2: Malonyl-[acp] methyl ester <=> 3-Ketoglutaryl-[acp] methyl ester. Malonyl-[acp] methyl ester + Malonyl-[acyl-carrier protein] <=> 3-Ketoglutaryl-[acp] methyl ester + CO2 + Acyl-carrier protein (R10115, EC 2.3.1.179, 2.3.1.41). Catalysed by 3-oxoacyl-[acyl-carrier-protein] synthase I: FJR48_10825, FJR48_10835; 3-oxoacyl-[acyl-carrier-protein] synthase II: FJR48_08715, FJR48_10855.
Step 3: 3-Ketoglutaryl-[acp] methyl ester <=> 3-Hydroxyglutaryl-[acp] methyl ester. 3-Ketoglutaryl-[acp] methyl ester + NADPH + H+ <=> 3-Hydroxyglutaryl-[acp] methyl ester + NADP+ (R10116, EC 1.1.1.100). Catalysed by 3-oxoacyl-[acyl-carrier protein] reductase: fabG, FJR48_10655, FJR48_10850.
Step 4: 3-Hydroxyglutaryl-[acp] methyl ester <=> Enoylglutaryl-[acp] methyl ester. 3-Hydroxyglutaryl-[acp] methyl ester <=> Enoylglutaryl-[acp] methyl ester + H2O (R10117, EC 4.2.1.59). Catalysed by 3-hydroxyacyl-[acyl-carrier-protein] dehydratase: fabZ, FJR48_10770.
Step 5: Enoylglutaryl-[acp] methyl ester <=> Glutaryl-[acp] methyl ester. Enoylglutaryl-[acp] methyl ester + NADPH + H+ <=> Glutaryl-[acp] methyl ester + NADP+ (R10118, EC 1.3.1.10). Catalysed by enoyl-[acyl-carrier protein] reductase I: fabI.
Step 6: Glutaryl-[acp] methyl ester <=> 3-Ketopimeloyl-[acp] methyl ester. Glutaryl-[acp] methyl ester + Malonyl-[acyl-carrier protein] <=> 3-Ketopimeloyl-[acp] methyl ester + CO2 + Acyl-carrier protein (R10119, EC 2.3.1.179, 2.3.1.41). Catalysed by 3-oxoacyl-[acyl-carrier-protein] synthase I: FJR48_10825, FJR48_10835; 3-oxoacyl-[acyl-carrier-protein] synthase II: FJR48_08715, FJR48_10855.
Step 7: 3-Ketopimeloyl-[acp] methyl ester <=> 3-Hydroxypimeloyl-[acp] methyl ester. 3-Ketopimeloyl-[acp] methyl ester + NADPH + H+ <=> 3-Hydroxypimeloyl-[acp] methyl ester + NADP+ (R10120, EC 1.1.1.100). Catalysed by 3-oxoacyl-[acyl-carrier protein] reductase: fabG, FJR48_10655, FJR48_10850.
Step 8: 3-Hydroxypimeloyl-[acp] methyl ester <=> Enoylpimeloyl-[acp] methyl ester. 3-Hydroxypimeloyl-[acp] methyl ester <=> Enoylpimeloyl-[acp] methyl ester + H2O (R10121, EC 4.2.1.59). Catalysed by 3-hydroxyacyl-[acyl-carrier-protein] dehydratase: fabZ, FJR48_10770.
Step 9: Enoylpimeloyl-[acp] methyl ester <=> Pimeloyl-[acyl-carrier protein] methyl ester. Enoylpimeloyl-[acp] methyl ester + NADPH + H+ <=> Pimeloyl-[acyl-carrier protein] methyl ester + NADP+ (R10122, EC 1.3.1.10). Catalysed by enoyl-[acyl-carrier protein] reductase I: fabI.
Step 10: Pimeloyl-[acyl-carrier protein] methyl ester <=> Pimeloyl-[acyl-carrier protein]. Reaction R09725. No gene is listed for this step.

KDO2-lipid A biosynthesis, Raetz pathway, LpxL-LpxM type (module M00060, partly present)
Step 1: UDP-N-acetyl-alpha-D-glucosamine <=> UDP-3-O-(3-hydroxytetradecanoyl)-N-acetylglucosamine. (3R)-3-Hydroxytetradecanoyl-[acyl-carrier protein] + UDP-N-acetyl-alpha-D-glucosamine <=> Acyl-carrier protein + UDP-3-O-(3-hydroxytetradecanoyl)-N-acetylglucosamine (R04567, EC 2.3.1.129). Catalysed by UDP-N-acetylglucosamine acyltransferase: lpxA (FJR48_03925).
Step 2: UDP-3-O-(3-hydroxytetradecanoyl)-N-acetylglucosamine <=> UDP-3-O-(3-hydroxytetradecanoyl)-D-glucosamine. UDP-3-O-(3-hydroxytetradecanoyl)-N-acetylglucosamine + H2O <=> UDP-3-O-(3-hydroxytetradecanoyl)-D-glucosamine + Acetate (R04587, EC 3.5.1.108). Catalysed by UDP-3-O-[3-hydroxymyristoyl] N-acetylglucosamine deacetylase: FJR48_07265.
Step 3: UDP-3-O-(3-hydroxytetradecanoyl)-D-glucosamine <=> UDP-2,3-bis(3-hydroxytetradecanoyl)glucosamine. UDP-3-O-(3-hydroxytetradecanoyl)-D-glucosamine + (3R)-3-Hydroxytetradecanoyl-[acyl-carrier protein] <=> UDP-2,3-bis(3-hydroxytetradecanoyl)glucosamine + Acyl-carrier protein (R04550, EC 2.3.1.191). Catalysed by UDP-3-O-[3-hydroxymyristoyl] glucosamine N-acyltransferase: lpxD (FJR48_06180).
Step 4: UDP-2,3-bis(3-hydroxytetradecanoyl)glucosamine <=> Lipid X. UDP-2,3-bis(3-hydroxytetradecanoyl)glucosamine + H2O <=> UMP + Lipid X (R04549, EC 3.6.1.54). Catalysed by UDP-2,3-diacylglucosamine hydrolase: FJR48_08420.
Step 5: UDP-2,3-bis(3-hydroxytetradecanoyl)glucosamine + Lipid X <=> Lipid A disaccharide. UDP-2,3-bis(3-hydroxytetradecanoyl)glucosamine + Lipid X <=> UDP + Lipid A disaccharide (R04606, EC 2.4.1.182). Catalysed by lipid-A-disaccharide synthase: FJR48_05150.
Step 6: Lipid A disaccharide <=> 2,3,2'3'-Tetrakis(3-hydroxytetradecanoyl)-D-glucosaminyl-1,6-beta-D-glucosamine 1,4'-bisphosphate. ATP + Lipid A disaccharide <=> ADP + 2,3,2'3'-Tetrakis(3-hydroxytetradecanoyl)-D-glucosaminyl-1,6-beta-D-glucosamine 1,4'-bisphosphate (R04657, EC 2.7.1.130). Catalysed by tetraacyldisaccharide 4'-kinase: FJR48_07130.
Step 7: 2,3,2'3'-Tetrakis(3-hydroxytetradecanoyl)-D-glucosaminyl-1,6-beta-D-glucosamine 1,4'-bisphosphate <=> 3-Deoxy-D-manno-octulosonyl-lipid IV(A). 2,3,2'3'-Tetrakis(3-hydroxytetradecanoyl)-D-glucosaminyl-1,6-beta-D-glucosamine 1,4'-bisphosphate + CMP-3-deoxy-D-manno-octulosonate <=> 3-Deoxy-D-manno-octulosonyl-lipid IV(A) + CMP (R04658, EC 2.4.99.12). Catalysed by 3-deoxy-D-manno-octulosonic-acid transferase: FJR48_03015.
Step 8: 3-Deoxy-D-manno-octulosonyl-lipid IV(A) <=> KDO2-lipid IVA. 3-Deoxy-D-manno-octulosonyl-lipid IV(A) + CMP-3-deoxy-D-manno-octulosonate <=> KDO2-lipid IVA + CMP (R05074, EC 2.4.99.13). Catalysed by 3-deoxy-D-manno-octulosonic-acid transferase: FJR48_03015.
Step 9: KDO2-lipid IVA <=> Lauroyl-KDO2-lipid IV(A). Reaction R05146. No gene is listed for this step.
Step 10: Lauroyl-KDO2-lipid IV(A) <=> KDO2-lipid A. Reaction R05075. No gene is listed for this step.

Glycolysis (Embden-Meyerhof pathway), glucose => pyruvate (module M00001, partly present)
Step 1: alpha-D-Glucose <=> alpha-D-Glucose 6-phosphate. Reaction R01786 or R02189 or R09085. No gene is listed for this step.
Step 2: alpha-D-Glucose 6-phosphate <=> D-Fructose 6-phosphate (R13199, EC 5.3.1.9). Catalysed by glucose-6-phosphate isomerase: FJR48_03700.
Step 3: D-Fructose 6-phosphate <=> D-Fructose 1,6-bisphosphate. ATP + D-Fructose 6-phosphate <=> ADP + D-Fructose 1,6-bisphosphate (R00756, EC 2.7.1.11). Catalysed by 6-phosphofructokinase 1: FJR48_02265.
Step 4: D-Fructose 1,6-bisphosphate <=> Glycerone phosphate + D-Glyceraldehyde 3-phosphate. Reaction R01068 (fbaA), as in step 7 of module M00003.
Step 5: Glycerone phosphate <=> D-Glyceraldehyde 3-phosphate. Reaction R01015 (FJR48_09620), as in step 6 of module M00003.
Step 6: D-Glyceraldehyde 3-phosphate <=> 3-Phospho-D-glyceroyl phosphate. Reaction R01061 (gap), as in step 5 of module M00003.
Step 7: 3-Phospho-D-glyceroyl phosphate <=> 3-Phospho-D-glycerate. Reaction R01512 (FJR48_09625), as in step 4 of module M00003.
Step 8: 3-Phospho-D-glycerate <=> 2-Phospho-D-glycerate. Reaction R01518 (FJR48_08730), as in step 3 of module M00003.
Step 9: 2-Phospho-D-glycerate <=> Phosphoenolpyruvate. Reaction R00658 (FJR48_00705), as in step 2 of module M00003.
Step 10: Phosphoenolpyruvate <=> Pyruvate. Reaction R00200. No gene is listed for this step.

C5 isoprenoid biosynthesis, non-mevalonate pathway (module M00096, partly present)
Step 1: D-Glyceraldehyde 3-phosphate + Pyruvate <=> 1-Deoxy-D-xylulose 5-phosphate. Pyruvate + D-Glyceraldehyde 3-phosphate <=> 1-Deoxy-D-xylulose 5-phosphate + CO2 (R05636, EC 2.2.1.7). Catalysed by 1-deoxy-D-xylulose-5-phosphate synthase: FJR48_02770.
Step 2: 1-Deoxy-D-xylulose 5-phosphate <=> 2-C-Methyl-D-erythritol 4-phosphate. 2-C-Methyl-D-erythritol 4-phosphate + NADP+ <=> 1-Deoxy-D-xylulose 5-phosphate + NADPH + H+ (R05688, EC 1.1.1.267). Catalysed by 1-deoxy-D-xylulose-5-phosphate reductoisomerase: FJR48_00640.
Step 3: 2-C-Methyl-D-erythritol 4-phosphate <=> 4-(Cytidine 5'-diphospho)-2-C-methyl-D-erythritol. 2-C-Methyl-D-erythritol 4-phosphate + CTP <=> 4-(Cytidine 5'-diphospho)-2-C-methyl-D-erythritol + Diphosphate (R05633, EC 2.7.7.60). Catalysed by 2-C-methyl-D-erythritol 4-phosphate cytidylyltransferase / 2-C-methyl-D-erythritol 2,4-cyclodiphosphate synthase: FJR48_04975.
Step 4: 4-(Cytidine 5'-diphospho)-2-C-methyl-D-erythritol <=> 2-Phospho-4-(cytidine 5'-diphospho)-2-C-methyl-D-erythritol. 4-(Cytidine 5'-diphospho)-2-C-methyl-D-erythritol + ATP <=> 2-Phospho-4-(cytidine 5'-diphospho)-2-C-methyl-D-erythritol + ADP (R05634, EC 2.7.1.148). Catalysed by 4-diphosphocytidyl-2-C-methyl-D-erythritol kinase: FJR48_02985.
Step 5: 2-Phospho-4-(cytidine 5'-diphospho)-2-C-methyl-D-erythritol <=> 2-C-Methyl-D-erythritol 2,4-cyclodiphosphate. 2-Phospho-4-(cytidine 5'-diphospho)-2-C-methyl-D-erythritol <=> 2-C-Methyl-D-erythritol 2,4-cyclodiphosphate + CMP (R05637, EC 4.6.1.12). Catalysed by 2-C-methyl-D-erythritol 4-phosphate cytidylyltransferase / 2-C-methyl-D-erythritol 2,4-cyclodiphosphate synthase: FJR48_04975.
Step 6: 2-C-Methyl-D-erythritol 2,4-cyclodiphosphate <=> 1-Hydroxy-2-methyl-2-butenyl 4-diphosphate. 2-C-Methyl-D-erythritol 2,4-cyclodiphosphate + 2 Reduced ferredoxin <=> 1-Hydroxy-2-methyl-2-butenyl 4-diphosphate + H2O + 2 Oxidized ferredoxin (R08689, EC 1.17.7.1). Catalysed by (E)-4-hydroxy-3-methylbut-2-enyl-diphosphate synthase: ispG (FJR48_09380). Alternatively: 1-Hydroxy-2-methyl-2-butenyl 4-diphosphate + H2O + Oxidized flavodoxin <=> 2-C-Methyl-D-erythritol 2,4-cyclodiphosphate + Reduced flavodoxin (R10859, EC 1.17.7.3). Catalysed by (E)-4-hydroxy-3-methylbut-2-enyl-diphosphate synthase: ispG.
Step 7: 1-Hydroxy-2-methyl-2-butenyl 4-diphosphate <=> Isopentenyl diphosphate. 1-Hydroxy-2-methyl-2-butenyl 4-diphosphate + 2 Reduced ferredoxin + 2 H+ <=> Isopentenyl diphosphate + 2 Oxidized ferredoxin + H2O (R05884, EC 1.17.7.4). Catalysed by 4-hydroxy-3-methylbut-2-en-1-yl diphosphate reductase: FJR48_05025.
Step 8: Isopentenyl diphosphate <=> Dimethylallyl diphosphate. Reaction R01123. No gene is listed for this step.

Siroheme biosynthesis, glutamyl-tRNA => siroheme (module M00846, partly present)
Step 1: L-Glutamyl-tRNA(Glu) <=> (S)-4-Amino-5-oxopentanoate. Reaction R04109 (FJR48_04750), as in step 2 of module M00121.
Step 2: (S)-4-Amino-5-oxopentanoate <=> 5-Aminolevulinate. Reaction R02272 (hemL), as in step 3 of module M00121.
Step 3: 5-Aminolevulinate <=> Porphobilinogen. Reaction R00036 (hemB), as in step 4 of module M00121.
Step 4: Porphobilinogen <=> Hydroxymethylbilane. Reaction R00084 (hemC), as in step 5 of module M00121.
Step 5: Hydroxymethylbilane <=> Uroporphyrinogen III. Reaction R03165 (FJR48_09095, FJR48_09780), as in step 6 of module M00121.
Step 6: Uroporphyrinogen III <=> Precorrin 2. 2 S-Adenosyl-L-methionine + Uroporphyrinogen III <=> 2 S-Adenosyl-L-homocysteine + Precorrin 2 (R03194, EC 2.1.1.107). Catalysed by uroporphyrin-III C-methyltransferase: cobA (FJR48_01725).
Step 7: Precorrin 2 <=> Sirohydrochlorin. Precorrin 2 + NAD+ <=> Sirohydrochlorin + NADH + H+ (R03947, EC 1.3.1.76). Catalysed by precorrin-2 dehydrogenase: FJR48_01640.
Step 8: Sirohydrochlorin <=> Siroheme. Reaction R02864. No gene is listed for this step.

De novo pyrimidine biosynthesis, glutamine (+ PRPP) => UMP (module M00051, partly present)
Step 1: L-Glutamine <=> Carbamoyl phosphate. 2 ATP + L-Glutamine + HCO3- + H2O <=> 2 ADP + Orthophosphate + L-Glutamate + Carbamoyl phosphate (R00575, EC 6.3.5.5). Catalysed by carbamoyl-phosphate synthase large subunit: carB (FJR48_03905); carbamoyl-phosphate synthase small subunit: carA (FJR48_11320).
Step 2: Carbamoyl phosphate <=> N-Carbamoyl-L-aspartate. Carbamoyl phosphate + L-Aspartate <=> Orthophosphate + N-Carbamoyl-L-aspartate (R01397, EC 2.1.3.2). Catalysed by aspartate carbamoyltransferase catalytic subunit: FJR48_02695.
Step 3: N-Carbamoyl-L-aspartate <=> (S)-Dihydroorotate. (S)-Dihydroorotate + H2O <=> N-Carbamoyl-L-aspartate (R01993, EC 3.5.2.3). Catalysed by dihydroorotase: pyrC (FJR48_03175), FJR48_05160.
Step 4: (S)-Dihydroorotate <=> Orotate. (S)-Dihydroorotate + Quinone <=> Orotate + Hydroquinone (R01868, EC 1.3.5.2). Catalysed by dihydroorotate dehydrogenase: FJR48_06665.
Step 5: Orotate + 5-Phospho-alpha-D-ribose 1-diphosphate <=> Orotidine 5'-phosphate. Orotidine 5'-phosphate + Diphosphate <=> Orotate + 5-Phospho-alpha-D-ribose 1-diphosphate (R01870, EC 2.4.2.10). Catalysed by orotate phosphoribosyltransferase: FJR48_00150.
Step 6: Orotidine 5'-phosphate <=> UMP. Orotidine 5'-phosphate <=> UMP + CO2 (R00965, EC 4.1.1.23). Catalysed by orotidine-5'-phosphate decarboxylase: pyrF (FJR48_03990).

Cobalamin biosynthesis, cobyrinate a,c-diamide => cobalamin (module M00122, partly present)
Step 1: Cob(II)yrinate a,c diamide <=> Adenosyl cobyrinate a,c diamide. Reaction R12184. No gene is listed for this step.
Step 2: Adenosyl cobyrinate a,c diamide <=> Adenosyl cobyrinate hexaamide. Adenosyl cobyrinate a,c diamide + 4 L-Glutamine + 4 ATP + 4 H2O <=> Adenosyl cobyrinate hexaamide + 4 L-Glutamate + 4 Orthophosphate + 4 ADP (R05225, EC 6.3.5.10). Catalysed by adenosylcobyric acid synthase: FJR48_00560.
Step 3: Adenosyl cobyrinate hexaamide <=> Adenosyl cobinamide. Reaction R07302. No gene is listed for this step.
Step 4: Adenosyl cobinamide <=> Adenosyl cobinamide phosphate. Adenosyl cobinamide + ATP <=> Adenosyl cobinamide phosphate + ADP (R05221, EC 2.7.1.156). Catalysed by adenosylcobinamide kinase / adenosylcobinamide-phosphate guanylyltransferase: FJR48_00550. Alternatively: Adenosyl cobinamide + GTP <=> Adenosyl cobinamide phosphate + GDP (R06558, EC 2.7.1.156). Catalysed by adenosylcobinamide kinase / adenosylcobinamide-phosphate guanylyltransferase: FJR48_00550.
Step 5: Adenosyl cobinamide phosphate <=> Adenosine-GDP-cobinamide. Adenosyl cobinamide phosphate + GTP <=> Adenosine-GDP-cobinamide + Diphosphate (R05222, EC 2.7.7.62). Catalysed by adenosylcobinamide kinase / adenosylcobinamide-phosphate guanylyltransferase: FJR48_00550.
Step 6: New starting compound: Dimethylbenzimidazole <=> N1-(5-Phospho-alpha-D-ribosyl)-5,6-dimethylbenzimidazole. Reaction R04148. No gene is listed for this step.
Step 7: N1-(5-Phospho-alpha-D-ribosyl)-5,6-dimethylbenzimidazole <=> alpha-Ribazole. N1-(5-Phospho-alpha-D-ribosyl)-5,6-dimethylbenzimidazole + H2O <=> alpha-Ribazole + Orthophosphate (R04594, EC 3.1.3.73). Catalysed by alpha-ribazole phosphatase: FJR48_00540.
Step 8: Adenosine-GDP-cobinamide + alpha-Ribazole <=> Cobamide coenzyme. Cobamide coenzyme + GMP <=> Adenosine-GDP-cobinamide + alpha-Ribazole (R05223, EC 2.7.8.26). Catalysed by adenosylcobinamide-GDP ribazoletransferase: FJR48_00545.

Pyrimidine deoxyribonucleotide biosynthesis, UDP => dTTP (module M00938, partly present)
Step 1: UDP <=> dUDP. Reaction R02018 (FJR48_00050, FJR48_11845), as in step 7 of module M00053.
Step 2: dUDP <=> dUTP. Reaction R02331 (FJR48_09945), as in step 8 of module M00053.
Step 3: dUTP <=> dUMP. Reaction R02100. No gene is listed for this step.
Step 4: dUMP <=> dTMP. 5,10-Methylenetetrahydrofolate + dUMP + NADPH + H+ <=> Tetrahydrofolate + dTMP + NADP+ (R06613, EC 2.1.1.148). Catalysed by thymidylate synthase (FAD): FJR48_11775.
Step 5: dTMP <=> dTDP. ATP + dTMP <=> ADP + dTDP (R02094, EC 2.7.4.9). Catalysed by dTMP kinase: FJR48_06140.
Step 6: dTDP <=> dTTP. ATP + dTDP <=> ADP + dTTP (R02093, EC 2.7.4.6). Catalysed by nucleoside-diphosphate kinase: FJR48_09945.

Pantothenate biosynthesis, valine/L-aspartate => pantothenate (module M00119, partly present)
Step 1: L-Valine <=> 3-Methyl-2-oxobutanoic acid. Reaction R01214 (FJR48_10550), as in step 5 of module M00019.
Step 2: 3-Methyl-2-oxobutanoic acid <=> 2-Dehydropantoate. 5,10-Methylenetetrahydrofolate + 3-Methyl-2-oxobutanoic acid + H2O <=> Tetrahydrofolate + 2-Dehydropantoate (R01226, EC 2.1.2.11). Catalysed by 3-methyl-2-oxobutanoate hydroxymethyltransferase: panB (FJR48_01865).
Step 3: 2-Dehydropantoate <=> (R)-Pantoate. Reaction R02472. No gene is listed for this step.
Step 4: New starting compound: L-Aspartate <=> beta-Alanine. L-Aspartate <=> beta-Alanine + CO2 (R00489, EC 4.1.1.11). Catalysed by aspartate 1-decarboxylase: FJR48_01500.
Step 5: (R)-Pantoate + beta-Alanine <=> Pantothenate. ATP + (R)-Pantoate + beta-Alanine <=> AMP + Diphosphate + Pantothenate (R02473, EC 6.3.2.1). Catalysed by pantoate--beta-alanine ligase: FJR48_01810.

Fatty acid biosynthesis, initiation (module M00082, partly present)
Step 1: Acetyl-CoA <=> Malonyl-CoA. ATP + Acetyl-CoA + HCO3- <=> ADP + Orthophosphate + Malonyl-CoA (R00742, EC 6.4.1.2). Catalysed by acetyl-CoA carboxylase carboxyl transferase subunit alpha: FJR48_08710; acetyl-CoA carboxylase carboxyl transferase subunit beta: FJR48_06340.
Step 2: Malonyl-CoA <=> Malonyl-[acyl-carrier protein]. Malonyl-CoA + Acyl-carrier protein <=> CoA + Malonyl-[acyl-carrier protein] (R01626, EC 2.3.1.39). Catalysed by [acyl-carrier-protein] S-malonyltransferase: fabD (FJR48_04410).
Step 3: From the substrate of step 1: Acetyl-CoA <=> Acetyl-[acyl-carrier protein]. Reaction R01624. No gene is listed for this step.
Step 4: Acetyl-[acyl-carrier protein] + Malonyl-[acyl-carrier protein] <=> Acetoacetyl-[acp]. Reaction R04355 (FJR48_10825, FJR48_10835, FJR48_08715, FJR48_10855), as in step 1 of module M00083.
  Alternative to steps 3-4: Acetyl-CoA + Malonyl-[acyl-carrier protein] <=> Acetoacetyl-[acp]. Acetyl-CoA + Malonyl-[acyl-carrier protein] <=> Acetoacetyl-[acp] + CoA + CO2 (R10707, EC 2.3.1.180). Catalysed by 3-oxoacyl-[acyl-carrier-protein] synthase III: FJR48_09925, FJR48_10795.

Adenine ribonucleotide degradation, AMP => Urate (module M00958, partly present)
Step 1: AMP <=> IMP. Reaction R00181. No gene is listed for this step.
Step 2: IMP <=> Inosine. IMP + H2O <=> Inosine + Orthophosphate (R01126, EC 3.1.3.5). Catalysed by 5'-nucleotidase: FJR48_06940; 5'/3'-nucleotidase: surE (FJR48_08450).
Step 3: From the substrate of step 1: AMP <=> Adenosine. AMP + H2O <=> Adenosine + Orthophosphate (R00183, EC 3.1.3.5). Catalysed by 5'-nucleotidase: FJR48_06940; 5'/3'-nucleotidase: surE.
Step 4: Adenosine <=> Inosine. Adenosine + H2O <=> Inosine + Ammonia (R01560, EC 3.5.4.4). Catalysed by purine-nucleoside/S-methyl-5'-thioadenosine phosphorylase / adenosine deaminase: pgeF (FJR48_02775).
Step 5: Inosine <=> Hypoxanthine. Inosine + Orthophosphate <=> Hypoxanthine + alpha-D-Ribose 1-phosphate (R01863, EC 2.4.2.1). Catalysed by purine-nucleoside/S-methyl-5'-thioadenosine phosphorylase / adenosine deaminase: pgeF; purine/pyrimidine-nucleoside phosphorylase: FJR48_01210.
Step 6: Hypoxanthine <=> Xanthine. Reaction R01768 or R01769. No gene is listed for this step.
Step 7: Xanthine <=> Urate. Reaction R02103 or R02107. No gene is listed for this step.

UDP-ManNAc3NAcA biosynthesis, UDP-GlcNAc => UDP-ManNAc3NAcA (module M01035, partly present)
Step 1: UDP-N-acetyl-alpha-D-glucosamine <=> UDP-N-acetyl-2-amino-2-deoxy-D-glucuronate. UDP-N-acetyl-alpha-D-glucosamine + 2 NAD+ + H2O <=> UDP-N-acetyl-2-amino-2-deoxy-D-glucuronate + 2 NADH + 2 H+ (R00421, EC 1.1.1.136). Catalysed by UDP-N-acetyl-D-glucosamine/UDP-N-acetyl-D-galactosamine dehydrogenase: FJR48_03710.
Step 2: UDP-N-acetyl-2-amino-2-deoxy-D-glucuronate <=> UDP-2-acetamido-2-deoxy-alpha-D-ribo-hex-3-uluronate. UDP-N-acetyl-2-amino-2-deoxy-D-glucuronate + NAD+ <=> UDP-2-acetamido-2-deoxy-alpha-D-ribo-hex-3-uluronate + NADH + H+ (R10140, EC 1.1.1.335). Catalysed by UDP-N-acetyl-2-amino-2-deoxyglucuronate dehydrogenase: FJR48_03715.
Step 3: UDP-2-acetamido-2-deoxy-alpha-D-ribo-hex-3-uluronate <=> UDP-2-acetamido-3-amino-2,3-dideoxy-alpha-D-glucuronate. UDP-2-acetamido-2-deoxy-alpha-D-ribo-hex-3-uluronate + L-Glutamate <=> UDP-2-acetamido-3-amino-2,3-dideoxy-alpha-D-glucuronate + 2-Oxoglutarate (R10141, EC 2.6.1.98). Catalysed by UDP-2-acetamido-2-deoxy-ribo-hexuluronate aminotransferase: FJR48_03725.
Step 4: UDP-2-acetamido-3-amino-2,3-dideoxy-alpha-D-glucuronate <=> UDP-2,3-diacetamido-2,3-dideoxy-alpha-D-glucuronate. Acetyl-CoA + UDP-2-acetamido-3-amino-2,3-dideoxy-alpha-D-glucuronate <=> CoA + UDP-2,3-diacetamido-2,3-dideoxy-alpha-D-glucuronate (R10100, EC 2.3.1.201). Catalysed by UDP-2-acetamido-3-amino-2,3-dideoxy-glucuronate N-acetyltransferase: FJR48_03720.
Step 5: UDP-2,3-diacetamido-2,3-dideoxy-alpha-D-glucuronate <=> UDP-2,3-diacetamido-2,3-dideoxy-alpha-D-mannuronate. Reaction R09600. No gene is listed for this step.

Tyrosine biosynthesis, chorismate => HPP => tyrosine (module M00025, partly present)
Step 1: Chorismate <=> Prephenate (R01715, EC 5.4.99.5). Catalysed by chorismate mutase / prephenate dehydratase: pheA (FJR48_02745).
Step 2: Prephenate <=> 3-(4-Hydroxyphenyl)pyruvate. Prephenate + NAD+ <=> 3-(4-Hydroxyphenyl)pyruvate + CO2 + NADH + H+ (R01728, EC 1.3.1.12). Catalysed by prephenate dehydrogenase: FJR48_04875.
Step 3: 3-(4-Hydroxyphenyl)pyruvate <=> L-Tyrosine. L-Tyrosine + 2-Oxoglutarate <=> 3-(4-Hydroxyphenyl)pyruvate + L-Glutamate (R00734, EC 2.6.1.1, 2.6.1.9). Catalysed by aspartate aminotransferase: FJR48_06170; histidinol-phosphate aminotransferase: FJR48_02750.

C1-unit interconversion, prokaryotes (module M00140, partly present)
Step 1: Tetrahydrofolate <=> 5,10-Methylenetetrahydrofolate. 5,10-Methylenetetrahydrofolate + Glycine + H2O <=> Tetrahydrofolate + L-Serine (R00945, EC 2.1.2.1). Catalysed by glycine hydroxymethyltransferase: FJR48_07000.
Step 2: 5,10-Methylenetetrahydrofolate <=> 5,10-Methenyltetrahydrofolate. 5,10-Methylenetetrahydrofolate + NADP+ <=> 5,10-Methenyltetrahydrofolate + NADPH (R01220, EC 1.5.1.5). Catalysed by methylenetetrahydrofolate dehydrogenase (NADP+) / methenyltetrahydrofolate cyclohydrolase: folD (FJR48_05650).
Step 3: 5,10-Methenyltetrahydrofolate <=> 10-Formyltetrahydrofolate. 5,10-Methenyltetrahydrofolate + H2O <=> 10-Formyltetrahydrofolate + H+ (R01655, EC 3.5.4.9). Catalysed by methylenetetrahydrofolate dehydrogenase (NADP+) / methenyltetrahydrofolate cyclohydrolase: folD.
Step 4: 10-Formyltetrahydrofolate <=> Tetrahydrofolate. Reaction R00943. No gene is listed for this step.

Isoleucine biosynthesis, pyruvate => 2-oxobutanoate (module M00535, partly present)
Step 1: Pyruvate <=> (R)-2-Methylmalate. Reaction R07399. No gene is listed for this step.
Step 2: (R)-2-Methylmalate <=> 2-Methylmaleate. (R)-2-Methylmalate <=> 2-Methylmaleate + H2O (R03896, EC 4.2.1.35). Catalysed by 3-isopropylmalate/(R)-2-methylmalate dehydratase large subunit: FJR48_00420; 3-isopropylmalate/(R)-2-methylmalate dehydratase small subunit: FJR48_05720.
Step 3: 2-Methylmaleate <=> D-erythro-3-Methylmalate. 2-Methylmaleate + H2O <=> D-erythro-3-Methylmalate (R03898, EC 4.2.1.35). Catalysed by 3-isopropylmalate/(R)-2-methylmalate dehydratase large subunit: FJR48_00420; 3-isopropylmalate/(R)-2-methylmalate dehydratase small subunit: FJR48_05720.
Step 4: D-erythro-3-Methylmalate <=> 2-Oxobutanoate. 2-Oxobutanoate + CO2 + NADH + H+ <=> D-erythro-3-Methylmalate + NAD+ (R00994, EC 1.1.1.85). Catalysed by 3-isopropylmalate dehydrogenase: leuB.

Thiamine biosynthesis, archaea, AIR (+ NAD+) => TMP/TPP (module M00896, partly present)
Step 1: Glycine + NAD+ <=> ADP-5-ethyl-4-methylthiazole-2-carboxylate. Reaction R12026. No gene is listed for this step.
Step 2: ADP-5-ethyl-4-methylthiazole-2-carboxylate <=> 2-(2-Carboxy-4-methylthiazol-5-yl)ethyl phosphate. Reaction R10711. No gene is listed for this step.
Step 3: New starting compound: Aminoimidazole ribotide <=> 4-Amino-2-methyl-5-(phosphooxymethyl)pyrimidine. Aminoimidazole ribotide + S-Adenosyl-L-methionine <=> 4-Amino-2-methyl-5-(phosphooxymethyl)pyrimidine + 5'-Deoxyadenosine + L-Methionine + Formate + CO (R03472, EC 4.1.99.17). Catalysed by phosphomethylpyrimidine synthase: thiC (FJR48_03625).
Step 4: 4-Amino-2-methyl-5-(phosphooxymethyl)pyrimidine <=> 4-Amino-5-hydroxymethyl-2-methylpyrimidine diphosphate. Reaction R04509. No gene is listed for this step.
Step 5: 4-Amino-5-hydroxymethyl-2-methylpyrimidine diphosphate + 2-(2-Carboxy-4-methylthiazol-5-yl)ethyl phosphate <=> Thiamin monophosphate. 4-Amino-5-hydroxymethyl-2-methylpyrimidine diphosphate + 2-(2-Carboxy-4-methylthiazol-5-yl)ethyl phosphate <=> Thiamin monophosphate + Diphosphate + CO2 (R10712, EC 2.5.1.3). Catalysed by thiamine-phosphate pyrophosphorylase: FJR48_06335, FJR48_06770.
Step 6: Thiamin monophosphate <=> Thiamin diphosphate. ATP + Thiamin monophosphate <=> ADP + Thiamin diphosphate (R00617, EC 2.7.4.16). Catalysed by thiamine-monophosphate kinase: FJR48_05580.

UDP-MurNAc biosynthesis, anhMurNAc => UDP-MurNAc (module M00996, partly present)
Step 1: 1,6-Anhydro-N-acetyl-beta-muramate <=> N-Acetylmuramic acid 6-phosphate. ATP + 1,6-Anhydro-N-acetyl-beta-muramate + H2O <=> ADP + N-Acetylmuramic acid 6-phosphate (R12755, EC 2.7.1.170). Catalysed by anhydro-N-acetylmuramic acid kinase: FJR48_05180.
Step 2: N-Acetylmuramic acid 6-phosphate <=> N-Acetylmuramate. Reaction R11785. No gene is listed for this step.
Step 3: N-Acetylmuramate <=> N-Acetylmuramic acid alpha-1-phosphate. N-Acetylmuramate + ATP <=> N-Acetylmuramic acid alpha-1-phosphate + ADP (R11024, EC 2.7.1.221). Catalysed by N-acetylmuramate 1-kinase: FJR48_05185.
Step 4: N-Acetylmuramic acid alpha-1-phosphate <=> UDP-N-acetylmuramate. N-Acetylmuramic acid alpha-1-phosphate + UTP <=> UDP-N-acetylmuramate + Diphosphate (R11025, EC 2.7.7.99). Catalysed by N-acetyl-alpha-D-muramate 1-phosphate uridylyltransferase: FJR48_05190.

Serine biosynthesis, glycerate-3P => serine (module M00020, partly present)
Step 1: 3-Phospho-D-glycerate <=> 3-Phosphonooxypyruvate. 3-Phospho-D-glycerate + NAD+ <=> 3-Phosphonooxypyruvate + NADH + H+ (R01513, EC 1.1.1.95). Catalysed by D-3-phosphoglycerate dehydrogenase / 2-oxoglutarate reductase: FJR48_05040.
Step 2: 3-Phosphonooxypyruvate <=> O-Phospho-L-serine. Reaction R04173. No gene is listed for this step.
Step 3: O-Phospho-L-serine <=> L-Serine. O-Phospho-L-serine + H2O <=> L-Serine + Orthophosphate (R00582, EC 3.1.3.3). Catalysed by phosphoserine phosphatase: serB (FJR48_01950).
